Pentose phosphate pathway in Borreliella bissettii DN127
Subsystem of EMBL GEMs Borreliella bissettii DN127, a genome-scale metabolic model of Borreliella bissettii DN127. It holds 9 reactions and 5 genes.
The model file names no subsystems; reactions are grouped by the subsystem or pathway that their identifiers have in BiGG, VMH, KEGG or MetaCyc, so a group may be only a fragment of its pathway.

1. Sedoheptulose 1,7-bisphosphate D-glyceraldehyde-3-phosphate-lyase (FBA3), EC 4.1.2.13
   Sedoheptulose 1,7-bisphosphate ⇌ Dihydroxyacetone phosphate + D-Erythrose 4-phosphate  (cytosol)
   Genes: WP_014023676.1

2. Transketolase (TKT2), EC 2.2.1.1
   D-Erythrose 4-phosphate + D-Xylulose 5-phosphate ⇌ D-Fructose 6-phosphate + Glyceraldehyde 3-phosphate  (cytosol)

3. Transketolase (TKT1), EC 2.2.1.1
   Alpha-D-Ribose 5-phosphate + D-Xylulose 5-phosphate ⇌ Glyceraldehyde 3-phosphate + Sedoheptulose 7-phosphate  (cytosol)

4. Beta-D-Glucose-6-phosphate NADP+ 1-oxoreductase (G6PBDH), EC 1.1.1.49
   NADP+ + Beta D glucose 6 phosphate → 6-phospho-D-glucono-1,5-lactone + H+ + NADPH  (cytosol)
   Genes: WP_014023851.1

5. Glucose 6-phosphate dehydrogenase (G6PDH2r), EC 1.1.1.49
   D-Glucose 6-phosphate + NADP+ ⇌ 6-phospho-D-glucono-1,5-lactone + H+ + NADPH  (cytosol)
   Genes: WP_014023851.1

6. 6-phosphogluconolactonase (PGL), EC 3.1.1.31
   6-phospho-D-glucono-1,5-lactone + H2O → 6-Phospho-D-gluconate + H+  (cytosol)
   Genes: WP_014023473.1

7. Phosphogluconate dehydrogenase (GND), EC 1.1.1.44
   6-Phospho-D-gluconate + NADP+ → CO2 + NADPH + D-Ribulose 5-phosphate  (cytosol)
   Genes: WP_014023777.1

8. Ribose-5-phosphate isomerase (RPI), EC 5.3.1.6
   Alpha-D-Ribose 5-phosphate ⇌ D-Ribulose 5-phosphate  (cytosol)
   Genes: WP_014023872.1

9. Sedoheptulose-bisphosphatase (SBP), EC 3.1.3.37
   H2O + Sedoheptulose 1,7-bisphosphate → Phosphate + Sedoheptulose 7-phosphate  (cytosol)

Genes: WP_014023676.1, WP_014023851.1, WP_014023777.1, WP_014023473.1, WP_014023872.1